A KEGG organism pathway
Organism: Corynebacterium diphtheriae 241 (Prokaryotes > Bacteria > Actinomycetota > Corynebacterium)
Projected from a reference pathway through KEGG orthologs, so not all of it need apply to this organism.

## Interactions and regulation (reference wiring, genes placed by orthology)
- Key: -> activation, -| inhibition, => induced expression, =| repressed expression, --- binding, -+- dissociation, ..> indirect effect, -/- lost interaction, ... state change.
- ptsI -> ptsH (phosphorylation)
- ptsH -> ptsG; the complex of ulaA + CD241_2217 [ulaC] (phosphorylation)
- ptsG is linked to Arbutin 6-phosphate/Salicin 6-phosphate (relation type not given)
- The complex of ulaA + CD241_2217 [ulaC] is linked to L-Ascorbate 6-phosphate (relation type not given)
- fruK is linked to beta-D-Fructose 1,6-bisphosphate (relation type not given)
- Arbutin/Salicin is linked to ptsG (relation type not given)
- Ascorbate is linked to the complex of ulaA + CD241_2217 [ulaC] (relation type not given)

## Genes
- ptsI (CD241_1374): phosphoenolpyruvate:sugar phosphotransferase system enzyme I (PTS system) [K08483; EC 2.7.3.9]
- ptsH (CD241_1381): phosphocarrier protein Hpr [K02784]
- ptsG (CD241_1082): PTS system, glucose-specific IIABC component [K02757; EC 2.7.1.-]
- CD241_2217: putative phosphotransferase system protein [K02821; EC 2.7.1.194]
- ulaA (CD241_2218): ascorbate-specific PTS system enzyme IIC [K03475]
- fruK (CD241_1377): phosphofructokinase [K00882; EC 2.7.1.56]

## Compounds on the reference map, across all species
Pyruvate; D-Glucose; Ascorbate; Phosphoenolpyruvate; Sucrose; D-Glucose 6-phosphate; D-Fructose; D-Galactose; N-Acetyl-D-glucosamine; D-Mannose; Cellobiose; Maltose; Lactose; D-Mannose 6-phosphate; D-Glucosamine; D-Glucosamine 6-phosphate; D-Fructose 1,6-bisphosphate; N-Acetyl-D-glucosamine 6-phosphate; Mannitol; D-Mannitol 1-phosphate; alpha,alpha'-Trehalose 6-phosphate; Nitrogen; D-Sorbitol; alpha,alpha-Trehalose; D-Fructose 1-phosphate; Sorbitol 6-phosphate; D-Galactose 6-phosphate; N-Acetyl-D-galactosamine; Salicin; Sorbose; Chitobiose; Galactitol; D-Glucoside; D-Galactosamine; N-Acetylmuramate; Sorbose 1-phosphate; Maltose 6'-phosphate; 2-Amino-2-deoxy-D-gluconate; 6-Phospho-beta-D-glucosyl-(1,4)-D-glucose; Lactose 6'-phosphate; Arbutin; Arbutin 6-phosphate; Salicin 6-phosphate; Galactitol 1-phosphate; N-Acetyl-D-galactosamine 6-phosphate; D-Galactosamine 6-phosphate; 2-O-(alpha-D-Mannosyl)-D-glycerate; L-Ascorbate 6-phosphate; Fructoselysine; Fructoselysine 6-phosphate; Sucrose 6-phosphate; N-Acetylmuramic acid 6-phosphate; 2-O-(6-Phospho-alpha-mannosyl)-D-glycerate; D-Glucosaminate-6-phosphate; Glucoselysine; Glucoselysine-6-phosphate; N,N'-Diacetylchitobiose 6'-phosphate

Name of this pathway: Phosphotransferase system (PTS) - Corynebacterium diphtheriae 241
KEGG pathway cdp02060
Class: Environmental Information Processing > Membrane transport

The phosphoenolpyruvate (PEP)-dependent phosphotransferase system (PTS) is a major mechanism used by bacteria for uptake of carbohydrates, particularly hexoses, hexitols, and disaccharides, where the source of energy is from PEP. The PTS consists of two general components, enzyme I (EI) and histidine phosphocarrier protein (HPr), and of membrane-bound sugar specific permeases (enzymes II). Each enzyme II (EII) complex consists of one or two hydrophobic integral membrane domains (domains C and D) and two hydrophilic domains (domains A and B). EII complexes may exist as distinct proteins or as a single multidomain protein. The PTS catalyzes the uptake of carbohydrates and their conversion into their respective phosphoesters during transport. There are four successive phosphoryl transfers in the PTS. Initial autophosphorylation of EI, using PEP as a substrate, is followed by transfer of the phosphoryl group from EI to HPr. EIIA catalyzes the self-phosphoryl transfer from HPr after which the phosphoryl group is transferred to histidine or cysteine residues of EIIB. The sugar is transported through the membrane-bound EIIC and is phosphorylated by the appropriate sugar-specific EIIB.

## Related pathways
- Fructose and mannose metabolism
